Sulfur metabolism in Francisella tularensis subsp. tularensis (strain NE061598)
Subsystem of Path2Models BMID000000142443, a genome-scale metabolic model of Francisella tularensis subsp. tularensis (strain NE061598). It holds 5 reactions and 2 genes.
The model assigns no subsystems; reactions are grouped by the KEGG pathway of their KEGG reaction, so a group may be only a fragment of its pathway. Arrows are two-way because the pipeline did not curate directions.

1. ATP:adenylylsulfate 3'-phosphotransferase (MNXR513_i), EC 2.7.1.25
   H(+) + 3'-phosphoadenosine-5'-phosphosulfate + ADP <-> adenosine 5'-phosphosulfate + ATP  (intracellular)
   Genes: NE061598_06010

2. ATP:sulfate adenylyltransferase (MNXR4764_i), EC 2.7.7.4
   H(+) + ATP + sulfate <-> diphosphate(3-) + adenosine 5'-phosphosulfate  (intracellular)
   Genes: NE061598_06015

3. 3'-Phospho-5'-adenylyl sulfate 3'-phosphohydrolase (MNXR966_i), EC 3.1.3.7
   H2O + 3'-phosphoadenosine-5'-phosphosulfate <-> adenosine 5'-phosphosulfate + phosphate  (intracellular)
   Genes: NE061598_06010

4. ADP:sulfate adenylyltransferase (MNXR4859_i), EC 2.7.7.5
   H(+) + sulfate + ADP <-> adenosine 5'-phosphosulfate + phosphate  (intracellular)
   Genes: NE061598_06015

5. Adenylylsulfate sulfohydrolase (MNXR5457_i), EC 3.6.2.1
   H2O + adenosine 5'-phosphosulfate <-> 2 H(+) + AMP + sulfate  (intracellular)
   Genes: NE061598_06015